Plant polysaccharide degradation in Bifidobacterium animalis lactis Bi 07
Subsystem of AGORA2 Bifidobacterium animalis lactis Bi 07, a genome-scale metabolic model of Bifidobacterium animalis lactis Bi 07, version 2.01. It holds 5 reactions and 4 genes.

- Arabinotriose + 2 Water → 3 L-arabinose in the extracellular space. arabinotriose arabinosidase (EC 3.2.1.55), encoded by 742729.5.peg.62.
- Water + Melibiose → D-Galactose + D-glucose in the cytosol. a-galactosidase (melibiose) (EC 3.2.1.22), encoded by 742729.5.peg.1593 or 742729.5.peg.1533.
- Water + Stachyose ⇌ D-Galactose + Raffinose in the cytosol. a-galactosidase (stachyose) (EC 3.2.1.22), encoded by 742729.5.peg.1593 or 742729.5.peg.1533.
- Water + Raffinose → D-Galactose + Sucrose in the cytosol. Raffinose galactohydrolase (EC 3.2.1.22), encoded by 742729.5.peg.1593 or 742729.5.peg.1533.
- Water + Sucrose → D-Fructose + D-glucose in the cytosol. sucrose hydrolyzing enzyme (EC 3.2.1.26), encoded by 742729.5.peg.1584.

Genes: 742729.5.peg.62, 742729.5.peg.1593, 742729.5.peg.1533, 742729.5.peg.1584